One subsystem of SRR9274874.asm1 (Gibbons-Lab/2021_microbiome_course_data), a genome-scale metabolic model of an organism or community that the file does not name: 8 reactions and 15 genes.
The model file names no subsystems; reactions are grouped by the subsystem or pathway that their identifiers have in BiGG, VMH, KEGG or MetaCyc, so a group may be only a fragment of its pathway.

reaction | equation | compartment | EC | gene rule | PMID
Glutaminase | L-Glutamine + H2O => L-Glutamate + Ammonium | periplasm | 1.4.1.13, 1.4.7.1, 3.5.1.2, 3.5.1.38, 4.3.3.6, 6.3.4.2, 6.3.5.2, 6.3.5.4, 6.3.5.5 | k141_167_19 or k141_239_43 | -
Glutamine synthetase | ATP + L-Glutamate + Ammonium => ADP + L-Glutamine + H+ + Phosphate | cytosol | 6.3.1.2 | k141_105_12 | -
Glutaminase | L-Glutamine + H2O => L-Glutamate + Ammonium | cytosol | 1.4.1.13, 1.4.7.1, 3.5.1.2, 3.5.1.38, 4.3.3.6, 6.3.4.2, 6.3.5.2, 6.3.5.4, 6.3.5.5 | k141_149_13 or k141_167_19 or k141_168_3 or k141_239_12 or k141_239_13 or k141_239_37 or k141_297_40 | -
Glutamate Decarboxylase | L-Glutamate + H+ => 4-Aminobutanoate + CO2 | cytosol | 4.1.1.15 | k141_168_2 or k141_217_15 | -
Glutamate dehydrogenase  NAD | L-Glutamate + H2O + NAD+ <=> 2-Oxoglutarate + H+ + NADH + Ammonium | cytosol | 1.4.1.2, 1.4.1.3, 1.4.1.4 | k141_366_6 | -
Glutamate dehydrogenase (NADP) | L-Glutamate + H2O + NADP+ <=> 2-Oxoglutarate + H+ + NADPH + Ammonium | cytosol | 1.4.1.13, 1.4.1.3, 1.4.1.4 | k141_366_6 or (k141_239_16 and k141_297_40) | -
Glutamate synthase  NADH2 | 2-Oxoglutarate + L-Glutamine + H+ + NADH => 2 L-Glutamate + NAD+ | cytosol | 1.4.1.14 | k141_239_16 or k141_297_40 or k141_567_16 or (k141_239_16 and k141_239_17) | -
Glutamate synthase (NADPH) | 2-Oxoglutarate + L-Glutamine + H+ + NADPH => 2 L-Glutamate + NADP+ | cytosol | 1.4.1.13 | k141_239_16 or k141_297_40 or k141_567_16 or (k141_239_16 and k141_239_17) or (k141_239_16 and k141_297_40) | -

Subsystem: Glutamate metabolism